One subsystem of SRR9220721.asm1 (Gibbons-Lab/2021_microbiome_course_data), a genome-scale metabolic model of an organism or community that the file does not name: 401 reactions and 326 genes (part 3 of 3).
The model file names no subsystems; reactions are grouped by the subsystem or pathway that their identifiers have in BiGG, VMH, KEGG or MetaCyc, so a group may be only a fragment of its pathway.

- Propanal [cytosol] <-> Propanal [periplasm]. Propanal transport via channel (periplasm), no gene assigned.
- H+ [periplasm] + Propionate (n-C3:0) [periplasm] -> H+ [cytosol] + Propionate (n-C3:0) [cytosol]. H+/Propionate symporter (periplasm), encoded by k141_195_132.
- Sodium [periplasm] + Propionate (n-C3:0) [periplasm] -> Sodium [cytosol] + Propionate (n-C3:0) [cytosol]. Na+/Propionate symporter (periplasm), encoded by k141_190_60 or k141_195_132.
- H+ [periplasm] + Phenylpropanoate [periplasm] -> H+ [cytosol] + Phenylpropanoate [cytosol]. 3-phenylpropionate transport via proton symport, reversible (periplasm), encoded by k141_2_88.
- ATP [cytosol] + H2O [cytosol] + L-Prolinylglycine [periplasm] -> ADP [cytosol] + H+ [cytosol] + Phosphate [cytosol] + L-Prolinylglycine [cytosol]. L-Prolinylglycine (Pro-Gly) transport via ABC system (periplasm), encoded by k141_34_24 and k141_34_25 and k141_34_26 and k141_34_27 and k141_34_28.
- ATP [cytosol] + H2O [cytosol] + L-Proline [periplasm] -> ADP [cytosol] + H+ [cytosol] + Phosphate [cytosol] + L-Proline [cytosol]. L-proline transport via ABC system (periplasm), encoded by k141_202_318 or (k141_206_121 and k141_206_122) or (k141_202_316 and k141_202_317 and k141_202_318) or (k141_120_45 and k141_43_100 and k141_43_98 and k141_43_99) or (k141_122_245 and k141_122_246 and k141_122_247 and k141_122_248).
- H+ [periplasm] + L-Proline [periplasm] -> H+ [cytosol] + L-Proline [cytosol]. L-proline reversible transport via proton symport (periplasm), encoded by k141_120_113 or k141_195_93.
- Sodium [periplasm] + L-Proline [periplasm] -> Sodium [cytosol] + L-Proline [cytosol]. Na+/Proline-L symporter (periplasm), encoded by k141_190_60.
- Pseudouridine [periplasm] -> Pseudouridine [cytosol]. Pseudouridine transport via permease, encoded by k141_206_87.
- ATP [cytosol] + H2O [cytosol] + Putrescine [periplasm] -> ADP [cytosol] + H+ [cytosol] + Phosphate [cytosol] + Putrescine [cytosol]. Putrescine transport via ABC system (periplasm) (EC 3.6.3.31), encoded by k141_28_129 or (k141_28_128 and k141_28_129) or (k141_30_3 and k141_40_42) or (k141_28_128 and k141_28_129 and k141_28_131) or (k141_28_128 and k141_28_129 and k141_28_130 and k141_28_131) or (k141_30_2 and k141_30_3 and k141_72_28 and k141_72_29) or (k141_40_41 and k141_40_42 and k141_40_43 and k141_40_44).
- Ornithine [cytosol] + Putrescine [periplasm] <-> Ornithine [periplasm] + Putrescine [cytosol]. Putrescine/ornithine antiporter (periplasm), encoded by k141_195_88.
- L-Arginine [periplasm] + Ornithine [cytosol] <-> L-Arginine [cytosol] + Ornithine [periplasm]. Arginine/ornithine antiporter (periplasm), encoded by k141_16_7.
- Agmatine [cytosol] + L-Arginine [periplasm] <-> Agmatine [periplasm] + L-Arginine [cytosol]. Arginine/agmatine antiport (periplasm), encoded by k141_195_88.
- L-Arginine [cytosol] + H+ [periplasm] -> L-Arginine [periplasm] + H+ [cytosol]. L-arginine transport out via proton antiport (cytoplasm to periplasm), encoded by k141_202_61.
- L-Arginine [periplasm] + ATP [cytosol] + H2O [cytosol] -> ADP [cytosol] + L-Arginine [cytosol] + H+ [cytosol] + Phosphate [cytosol]. L-arginine transport via ABC system (periplasm) (EC 3.6.3.21), encoded by (k141_122_248 and k141_149_86) or (k141_160_167 and k141_160_168 and k141_160_169) or (k141_122_245 and k141_122_246 and k141_122_247 and k141_122_248) or (k141_160_165 and k141_160_167 and k141_160_168 and k141_160_169) or (k141_40_31 and k141_40_32 and k141_40_33 and k141_40_34) or (k141_40_31 and k141_40_32 and k141_40_33 and k141_40_34 and k141_40_35).
- L-Arginine [periplasm] + H+ [periplasm] -> L-Arginine [cytosol] + H+ [cytosol]. L lysine transport in via proton symport  periplasm, encoded by k141_206_95.
- ATP [cytosol] + H2O [cytosol] + Ornithine [periplasm] -> ADP [cytosol] + H+ [cytosol] + Ornithine [cytosol] + Phosphate [cytosol]. Ornithine transport via ABC system (periplasm) (EC 3.6.3.21), encoded by (k141_160_167 and k141_160_168 and k141_160_169) or (k141_160_165 and k141_160_167 and k141_160_168 and k141_160_169) or (k141_160_167 and k141_160_168 and k141_160_169 and k141_40_35).
- H+ [periplasm] + Putrescine [periplasm] -> H+ [cytosol] + Putrescine [cytosol]. Putrescine transport in via proton symport, encoded by k141_170_17 or k141_195_88 or k141_28_45.
- Pyridoxamine [periplasm] -> Pyridoxamine [cytosol]. Pyridoxamine import, no gene assigned.
- Pyridoxine [periplasm] -> Pyridoxine [cytosol]. Pyridoxine import, no gene assigned.
- Pyridoxal [periplasm] -> Pyridoxal [cytosol]. Pyridoxal import, no gene assigned.
- H+ [periplasm] + Pyruvate [periplasm] -> H+ [cytosol] + Pyruvate [cytosol]. Pyruvate reversible transport via proton symport (periplasm), encoded by k141_195_132.
- Sodium [periplasm] + Pyruvate [periplasm] -> Sodium [cytosol] + Pyruvate [cytosol]. Pyruvate transport via sodium symport, encoded by k141_195_132.
- P-methyltoluene [periplasm] -> P-methyltoluene [cytosol]. P methyltoluene passive diffusion, no gene assigned.
- H+ [periplasm] + Quinate [periplasm] -> H+ [cytosol] + Quinate [cytosol]. Quinateproton symport transport, encoded by k141_149_14.
- ATP [cytosol] + H2O [cytosol] + D-Ribose [periplasm] -> ADP [cytosol] + H+ [cytosol] + Phosphate [cytosol] + D-Ribose [cytosol]. D-ribose transport via ABC system (periplasm) (EC 3.6.3.17), encoded by k141_206_102 or (k141_111_42 and k141_111_43 and k141_111_45) or (k141_111_43 and k141_111_44 and k141_111_45) or (k141_125_83 and k141_125_84 and k141_125_85) or (k141_125_85 and k141_125_86 and k141_206_102) or (k141_125_85 and k141_125_86 and k141_2_99) or (k141_111_42 and k141_111_43 and k141_111_44 and k141_111_45) or (k141_125_83 and k141_125_84 and k141_125_85 and k141_125_86).
- H+ [periplasm] + L-Rhamnose [periplasm] -> H+ [cytosol] + L-Rhamnose [cytosol]. L-rhamnose transport via proton symport (periplasm), encoded by k141_128_36.
- ATP [cytosol] + H2O [cytosol] + Salmochelin-S4 [cytosol] -> ADP [cytosol] + H+ [cytosol] + Phosphate [cytosol] + Salmochelin-S4 [periplasm]. Salmochelin S4 transport via ABC system periplasm, encoded by k141_120_161 or k141_140_20.
- H+ [periplasm] + Shikimate [periplasm] -> H+ [cytosol] + Shikimate [cytosol]. Shikimate transport in via proton symport (periplasm), encoded by k141_149_14 or k141_202_7.
- ATP [cytosol] + H2O [cytosol] + Sulfite [periplasm] -> ADP [cytosol] + H+ [cytosol] + Phosphate [cytosol] + Sulfite [cytosol]. Sulfite transport via ABC system (periplasm), encoded by k141_128_84 and k141_160_76 and k141_160_77 and k141_160_78.
- Sodium [periplasm] + Sulfate [periplasm] -> Sodium [cytosol] + Sulfate [cytosol]. Sulfate transport via sodium symport, encoded by k141_160_183.
- ATP [cytosol] + H2O [cytosol] + Sulfoacetate [periplasm] -> ADP [cytosol] + H+ [cytosol] + Phosphate [cytosol] + Sulfoacetate [cytosol]. Sulfoacetate transport via ABC system (periplasm), encoded by k141_120_81 or k141_190_124 or (k141_120_81 and k141_120_82) or (k141_190_124 and k141_190_127) or (k141_120_80 and k141_120_81 and k141_120_82) or (k141_190_124 and k141_190_126 and k141_190_127).
- 3 H+ [periplasm] + D-tartrate [periplasm] -> 3 H+ [cytosol] + D-tartrate [cytosol]. D-tartrate transport via proton symport (3 H) (periplasm), encoded by k141_195_80.
- ATP [cytosol] + H2O [cytosol] + Taurine [periplasm] -> ADP [cytosol] + H+ [cytosol] + Phosphate [cytosol] + Taurine [cytosol]. Taurine transport via ABC system (periplasm) (EC 3.6.3.36), encoded by k141_120_81 or (k141_120_81 and k141_120_82) or (k141_120_80 and k141_120_81 and k141_120_82) or (k141_190_124 and k141_190_126 and k141_190_127).
- Thiocyanate [periplasm] <-> Thiocyanate [cytosol]. Thiocyanate transport via diffusion  periplasm to periplasm, spontaneous (no gene).
- H+ [periplasm] + Thymidine [periplasm] -> H+ [cytosol] + Thymidine [cytosol]. Thymidine transport in via proton symport (periplasm), encoded by k141_160_97 or k141_202_11.
- ATP [cytosol] + H2O [cytosol] + Thiamin [periplasm] -> ADP [cytosol] + H+ [cytosol] + Phosphate [cytosol] + Thiamin [cytosol]. Thiamine transport via ABC system (periplasm), encoded by k141_186_182 and k141_186_183 and k141_186_184.
- H+ [periplasm] + Thymine [periplasm] -> H+ [cytosol] + Thymine [cytosol]. Thymine transport out via proton antiport  periplasm, encoded by k141_164_2.
- 2 4 6 Trinitrotoluene [periplasm] -> 2 4 6 Trinitrotoluene [cytosol]. Trinitrotoluene transport via diffusion  periplasm to cytosol  irreversible, no gene assigned.
- H+ [periplasm] + Tetracycline [periplasm] -> H+ [cytosol] + Tetracycline [cytosol]. Tetracycline transport, no gene assigned.
- H+ [periplasm] + Urate [periplasm] -> H+ [cytosol] + Urate [cytosol]. Uric acid transporter, encoded by k141_202_98.
- H+ [periplasm] + Uracil [periplasm] -> H+ [cytosol] + Uracil [cytosol]. Uracil transport in via proton symport (periplasm), encoded by k141_160_11 or k141_190_70 or k141_202_98 or k141_94_3.
- Urea [periplasm] <-> Urea [cytosol]. Urea transport via facilitate diffusion (periplasm), encoded by k141_128_94.
- H+ [periplasm] + Uridine [periplasm] -> H+ [cytosol] + Uridine [cytosol]. Uridine transport in via proton symport (periplasm), encoded by k141_160_97 or k141_202_11.
- H+ [periplasm] + Xanthine [periplasm] -> H+ [cytosol] + Xanthine [cytosol]. Xanthine transport in via proton symport (periplasm), encoded by k141_160_11 or k141_202_103 or k141_202_98 or k141_94_3.
- H+ [periplasm] + Xanthosine [periplasm] -> H+ [cytosol] + Xanthosine [cytosol]. Xanthosine transport via proton symport (periplasm), encoded by k141_202_11.
- H+ [periplasm] + L-Xylulose [periplasm] -> H+ [cytosol] + L-Xylulose [cytosol]. L-xylulose transport in via proton symport (periplasm), encoded by k141_42_32 and k141_42_33 and k141_42_34.
- ATP [cytosol] + H2O [cytosol] + D-Xylose [periplasm] -> ADP [cytosol] + H+ [cytosol] + Phosphate [cytosol] + D-Xylose [cytosol]. D-xylose transport via ABC system (periplasm), encoded by k141_42_21 and k141_42_22 and k141_42_23.
- H+ [periplasm] + D-Xylose [periplasm] -> H+ [cytosol] + D-Xylose [cytosol]. D-xylose transport in via proton symport (periplasm), encoded by k141_202_159 or k141_202_35 or k141_32_2.
- 4-Hydroxybenzoate [cytosol] + H+ [periplasm] -> 4-Hydroxybenzoate [periplasm] + H+ [cytosol]. 4-hydroxybenzoate transport out via antiporter, encoded by k141_122_217 and k141_122_218.
- 4-Hydroxybenzoate [periplasm] + H+ [periplasm] -> 4-Hydroxybenzoate [cytosol] + H+ [cytosol]. UHBZ1t LPAREN pp RPAREN, encoded by k141_120_72.
- ATP [cytosol] + H2O [cytosol] + (2R,4S)-2-methyl-2,3,3,4-tetrahydroxytetrahydrofuran [periplasm] -> ADP [cytosol] + H+ [cytosol] + (2R,4S)-2-methyl-2,3,3,4-tetrahydroxytetrahydrofuran [cytosol] + Phosphate [cytosol]. Autoinducer-2 ABC transporter, encoded by k141_99_31 and k141_99_32 and k141_99_33 and k141_99_34.
- (2R,4S)-2-methyl-2,3,3,4-tetrahydroxytetrahydrofuran [cytosol] -> (2R,4S)-2-methyl-2,3,3,4-tetrahydroxytetrahydrofuran [periplasm]. Quorum signal AI-2 exporter, encoded by k141_16_11.
- L-Alanine [periplasm] + ATP [cytosol] + H2O [cytosol] -> ADP [cytosol] + L-Alanine [cytosol] + H+ [cytosol] + Phosphate [cytosol]. L-alanine transport via ABC system (periplasm), encoded by (k141_120_45 and k141_43_100 and k141_43_98 and k141_43_99) or (k141_43_100 and k141_43_94 and k141_43_97 and k141_43_98 and k141_43_99).
- L-Alanine [cytosol] -> L-Alanine [periplasm]. L-alanine export via facilited diffusion, encoded by k141_202_328.
- L-Alanine [periplasm] + H+ [periplasm] -> L-Alanine [cytosol] + H+ [cytosol]. L-alanine transport in via proton symport (periplasm), encoded by k141_111_62 or k141_195_72 or k141_80_29.
- L-Alanine [periplasm] + Sodium [periplasm] -> L-Alanine [cytosol] + Sodium [cytosol]. L-alanine transport in via sodium symport (periplasm), encoded by k141_186_124.
- L-Arabinose [periplasm] + ATP [cytosol] + H2O [cytosol] -> ADP [cytosol] + L-Arabinose [cytosol] + H+ [cytosol] + Phosphate [cytosol]. L-arabinose transport via ABC system (periplasm) (EC 3.6.3.17), encoded by k141_149_100 and k141_149_101 and k141_149_102.
- L-Arabinose [cytosol] + H+ [periplasm] -> L-Arabinose [periplasm] + H+ [cytosol]. L-arabinose transport via proton antiport (periplasm), encoded by k141_99_19.
- L-Arabinose [periplasm] + H+ [periplasm] -> L-Arabinose [cytosol] + H+ [cytosol]. L-arabinose transport via proton symport (periplasm), encoded by k141_202_159.
- 1,5-Diaminopentane [cytosol] + H+ [periplasm] + L-Lysine [periplasm] -> 1,5-Diaminopentane [periplasm] + H+ [cytosol] + L-Lysine [cytosol]. Lysine/Cadaverine antiporter (periplasm), encoded by k141_195_70.
- H+ [periplasm] + L-Lysine [cytosol] -> H+ [cytosol] + L-Lysine [periplasm]. L-lysine transport out via proton antiport (cytoplasm to periplasm), encoded by k141_202_61 or k141_40_20.
- ATP [cytosol] + H2O [cytosol] + L-Lysine [periplasm] -> ADP [cytosol] + H+ [cytosol] + L-Lysine [cytosol] + Phosphate [cytosol]. L-lysine transport via ABC system (periplasm) (EC 3.6.3.21), encoded by (k141_122_248 and k141_149_86) or (k141_160_167 and k141_160_168 and k141_160_169) or (k141_122_248 and k141_160_165 and k141_160_167 and k141_40_34) or (k141_160_165 and k141_160_167 and k141_160_168 and k141_160_169) or (k141_160_167 and k141_160_168 and k141_160_169 and k141_40_35).
- H+ [periplasm] + L-Lysine [periplasm] -> H+ [cytosol] + L-Lysine [cytosol]. L-lysine transport in via proton symport (periplasm), encoded by k141_206_95.
- Cadmium [cytosol] + H+ [periplasm] + Potassium [periplasm] -> Cadmium [periplasm] + H+ [cytosol] + Potassium [cytosol]. Cadmium (Cd+2) transport out via proton antiport (periplasm), encoded by k141_38_54 or k141_66_13 or (k141_128_81 and k141_66_13).
- Potassium [cytosol] + Ammonium [periplasm] -> Potassium [periplasm] + Ammonium [cytosol]. Ammonium transport out via K+ antiport (periplasm), encoded by k141_120_164.
- Co2+ [cytosol] + H+ [periplasm] + Potassium [periplasm] -> Co2+ [periplasm] + H+ [cytosol] + Potassium [cytosol]. Cobalt transport out via proton antiporter (periplasm), encoded by k141_38_54 or k141_66_13 or (k141_128_81 and k141_66_13).
- Fe2+ [cytosol] + H+ [periplasm] + Potassium [periplasm] -> Fe2+ [periplasm] + H+ [cytosol] + Potassium [cytosol]. Iron(II) transport out via antiport (periplasm), encoded by k141_66_13 or (k141_128_81 and k141_66_13).
- Fe2+ [periplasm] + GTP [cytosol] + H2O [cytosol] -> Fe2+ [cytosol] + GDP [cytosol] + H+ [cytosol] + Phosphate [cytosol]. Iron (II) transport via ABC system (GTP) (periplasm), encoded by k141_43_148.
- ATP [cytosol] + H2O [cytosol] + Potassium [periplasm] -> ADP [cytosol] + H+ [periplasm] + Potassium [cytosol] + Phosphate [cytosol]. H+/K+ gastric/non-gastric P-ATPase and ABC ATPase (periplasm) (EC 3.6.3.10, 3.6.3.12), encoded by k141_38_107 and k141_38_108 and k141_38_109.
- H+ [periplasm] + Potassium [periplasm] + Nickel [cytosol] -> H+ [cytosol] + Potassium [cytosol] + Nickel [periplasm]. Nickel transport out via antiport (periplasm), encoded by k141_38_54 or k141_66_13 or (k141_128_81 and k141_66_13).
- H+ [periplasm] + Potassium [periplasm] + Zinc [cytosol] -> H+ [cytosol] + Potassium [cytosol] + Zinc [periplasm]. Zinc transport out via antiport (periplasm), encoded by k141_38_54 or k141_66_13 or (k141_128_81 and k141_66_13).
- ATP [cytosol] + Choline [periplasm] + H2O [cytosol] -> ADP [cytosol] + Choline [cytosol] + H+ [cytosol] + Phosphate [cytosol]. Choline transport via ABC system (periplasm), encoded by (k141_202_317 and k141_202_318) or (k141_206_121 and k141_206_122) or (k141_206_120 and k141_206_121 and k141_206_122) or (k141_206_119 and k141_206_120 and k141_206_121 and k141_206_122).
- Choline [cytosol] + H+ [periplasm] -> Choline [periplasm] + H+ [cytosol]. Choline transport via proton antiport (periplasm), encoded by k141_149_68.
- Choline [periplasm] + H+ [periplasm] -> Choline [cytosol] + H+ [cytosol]. Choline transport via proton symport (periplasm), encoded by k141_120_31 or k141_149_199.
- Choline [periplasm] + Sodium [periplasm] -> Choline [cytosol] + Sodium [cytosol]. Choline  sodium cotransport, encoded by k141_184_4.
- ATP [cytosol] + D-Carnitine [periplasm] + H2O [cytosol] -> ADP [cytosol] + D-Carnitine [cytosol] + H+ [cytosol] + Phosphate [cytosol]. D-carnitine transport via ABC system (periplasm), encoded by k141_202_316 and k141_202_317 and k141_202_318.
- D-Carnitine [cytosol] + L-Carnitine [periplasm] -> D-Carnitine [periplasm] + L-Carnitine [cytosol]. L-carnitine/D-carnitine antiporter (periplasm), encoded by k141_186_157.
- D-Carnitine [periplasm] + H+ [periplasm] -> D-Carnitine [cytosol] + H+ [cytosol]. D-carnitine outward transport (H+ antiport), encoded by k141_195_93.
- ATP [cytosol] + Chromate [periplasm] + H2O [cytosol] -> ADP [cytosol] + Chromate [cytosol] + H+ [cytosol] + Phosphate [cytosol]. Chromate transport via ABC system (periplasm), encoded by k141_128_84 and k141_160_76 and k141_160_77 and k141_160_78.
- Chromate [cytosol] + H+ [periplasm] -> Chromate [periplasm] + H+ [cytosol]. Chromate transport out via proton antiport (cytoplasm to periplasm), no gene assigned.
- ATP [cytosol] + L-Cysteine [cytosol] + H2O [cytosol] -> ADP [cytosol] + L-Cysteine [periplasm] + H+ [cytosol] + Phosphate [cytosol]. L-cysteine export via ABC system (cytoplasm to periplasm) (EC 3.6.3.21), encoded by k141_40_8 and k141_40_9.
- ATP [cytosol] + L-Cysteine [periplasm] + H2O [cytosol] -> ADP [cytosol] + L-Cysteine [cytosol] + H+ [cytosol] + Phosphate [cytosol]. L-cysteine uptake via ABC system (periplasm) (EC 3.6.3.21), encoded by k141_149_84 and k141_149_86 and k141_149_87.
- L-Cysteine [cytosol] -> L-Cysteine [periplasm]. L-cysteine export via facilitated transport, encoded by k141_29_10 or k141_99_14.
- D Arabinose [periplasm] + ATP [cytosol] + H2O [cytosol] -> ADP [cytosol] + D Arabinose [cytosol] + H+ [cytosol] + Phosphate [cytosol]. D-arabinose transport via ABC system (periplasm), encoded by k141_149_100 and k141_149_101 and k141_149_102.
- D Arabinose [cytosol] + H+ [periplasm] -> D Arabinose [periplasm] + H+ [cytosol]. D-arabinose transport via proton antiport (periplasm), encoded by k141_99_19.
- D Arabinose [periplasm] + H+ [periplasm] -> D Arabinose [cytosol] + H+ [cytosol]. D-arabinose transport via proton symport (periplasm), encoded by k141_202_159.
- Formate [periplasm] + H+ [periplasm] -> Formate [cytosol] + H+ [cytosol]. Formate transport via proton symport (uptake only, periplasm), encoded by k141_140_30 or k141_160_129 or k141_160_16.
- Formate [cytosol] -> Formate [periplasm]. Formate transport via diffusion (cytoplasm to periplasm), encoded by k141_140_30 or k141_160_16.
- Formate [cytosol] + Oxalate [periplasm] <-> Formate [periplasm] + Oxalate [cytosol]. Oxalate:Formate antiporter (periplasm), encoded by k141_42_2.
- ATP [cytosol] + Glycine betaine [periplasm] + H2O [cytosol] -> ADP [cytosol] + Glycine betaine [cytosol] + H+ [cytosol] + Phosphate [cytosol]. Glycine betaine transport via ABC system (periplasm), encoded by (k141_202_317 and k141_202_318) or (k141_206_121 and k141_206_122) or (k141_202_316 and k141_202_317 and k141_202_318) or (k141_206_120 and k141_206_121 and k141_206_122) or (k141_206_119 and k141_206_120 and k141_206_121 and k141_206_122).
- Glycine betaine [cytosol] + H+ [periplasm] -> Glycine betaine [periplasm] + H+ [cytosol]. Glycine betaine transport via proton antiport (periplasm), encoded by k141_149_68.
- Glycine betaine [periplasm] + H+ [periplasm] -> Glycine betaine [cytosol] + H+ [cytosol]. Glycine betaine transport via proton symport (periplasm), encoded by k141_149_199 or k141_195_93.
- Glycine betaine [periplasm] + Sodium [periplasm] -> Glycine betaine [cytosol] + Sodium [cytosol]. Betaine transport  sodium symport, encoded by k141_184_4.
- Glycine [periplasm] + H+ [periplasm] -> Glycine [cytosol] + H+ [cytosol]. Glycine transport in via proton symport (periplasm), encoded by k141_111_62 or k141_149_199 or k141_80_29.
- Glycine [cytosol] <-> Glycine [periplasm]. Glycine transport via facillitated diffusion, encoded by k141_128_94.
- Glycine [periplasm] + Sodium [periplasm] -> Glycine [cytosol] + Sodium [cytosol]. Glycine transport in via sodium symport (periplasm), encoded by k141_186_124.
- Guanosine [periplasm] + H+ [periplasm] -> Guanosine [cytosol] + H+ [cytosol]. Guanosine transport in via proton symport (periplasm), encoded by k141_202_11.
- Guanosine [cytosol] + H+ [periplasm] -> Guanosine [periplasm] + H+ [cytosol]. Guanosine transport out via proton antiport (periplasm), encoded by k141_32_13.
- ATP [cytosol] + Reduced glutathione [cytosol] + H2O [cytosol] -> ADP [cytosol] + Reduced glutathione [periplasm] + H+ [cytosol] + Phosphate [cytosol]. Glutathione export via ABC system (cytoplasm to periplasm), encoded by k141_120_162 or (k141_40_8 and k141_40_9).
- ATP [cytosol] + Reduced glutathione [periplasm] + H2O [cytosol] -> ADP [cytosol] + Reduced glutathione [cytosol] + H+ [cytosol] + Phosphate [cytosol]. Reduced glutathione via ABC system (periplasm), encoded by k141_40_68 and k141_40_69 and k141_40_70 and k141_40_71.
- ATP [cytosol] + H2O [cytosol] + L-Isoleucine [periplasm] -> ADP [cytosol] + H+ [cytosol] + L-Isoleucine [cytosol] + Phosphate [cytosol]. L-isoleucine transport via ABC system (periplasm), encoded by (k141_122_245 and k141_122_246 and k141_122_247 and k141_122_248) or (k141_43_100 and k141_43_94 and k141_43_98 and k141_43_99) or (k141_43_100 and k141_43_94 and k141_43_97 and k141_43_98 and k141_43_99) or (k141_43_100 and k141_43_96 and k141_43_97 and k141_43_98 and k141_43_99).
- H+ [periplasm] + L-Isoleucine [cytosol] -> H+ [cytosol] + L-Isoleucine [periplasm]. L-isoleucine transport out via proton antiport (periplasm), encoded by k141_195_62.
- H+ [periplasm] + L-Isoleucine [periplasm] -> H+ [cytosol] + L-Isoleucine [cytosol]. L-isoleucine reversible transport via proton symport (periplasm), encoded by k141_120_112.
- H+ [periplasm] + Inosine [periplasm] -> H+ [cytosol] + Inosine [cytosol]. Inosine transport in via proton symport (periplasm), encoded by k141_160_97 or k141_202_11.
- H+ [periplasm] + Inosine [cytosol] -> H+ [cytosol] + Inosine [periplasm]. Inosine transport out via proton antiport (perisplasm), encoded by k141_32_13.
- H+ [periplasm] + Lactose [cytosol] -> H+ [cytosol] + Lactose [periplasm]. Lactose transport via proton aniport (periplasm), encoded by k141_206_81 or k141_99_19.
- H+ [periplasm] + Lactose [periplasm] -> H+ [cytosol] + Lactose [cytosol]. Lactose transport via proton symport (periplasm), encoded by k141_120_62.
- ATP [cytosol] + H2O [cytosol] + L-Leucine [periplasm] -> ADP [cytosol] + H+ [cytosol] + L-Leucine [cytosol] + Phosphate [cytosol]. L-leucine transport via ABC system (periplasm), encoded by (k141_120_45 and k141_43_100 and k141_43_98 and k141_43_99) or (k141_122_245 and k141_122_246 and k141_122_247 and k141_122_248) or (k141_43_100 and k141_43_94 and k141_43_98 and k141_43_99) or (k141_43_100 and k141_43_97 and k141_43_98 and k141_43_99) or (k141_43_100 and k141_43_94 and k141_43_97 and k141_43_98 and k141_43_99) or (k141_43_100 and k141_43_96 and k141_43_97 and k141_43_98 and k141_43_99).
- H+ [periplasm] + L-Leucine [cytosol] -> H+ [cytosol] + L-Leucine [periplasm]. L-leucine transport out via proton antiport (periplasm), encoded by k141_149_203 or k141_195_62.
- H+ [periplasm] + L-Leucine [periplasm] -> H+ [cytosol] + L-Leucine [cytosol]. L-leucine reversible transport via proton symport (periplasm), encoded by k141_120_112.
- H+ [periplasm] + Melibiose [periplasm] -> H+ [cytosol] + Melibiose [cytosol]. Melibiose transport in via symport (periplasm), encoded by k141_120_62 or k141_195_83.
- H+ [periplasm] + Melibiose [cytosol] -> H+ [cytosol] + Melibiose [periplasm]. Melibiose transport in via antiport (periplasm), encoded by k141_99_19.
- ATP [cytosol] + H2O [cytosol] + L-Methionine [periplasm] -> ADP [cytosol] + H+ [cytosol] + L-Methionine [cytosol] + Phosphate [cytosol]. L-methionine transport via ABC system (periplasm), encoded by (k141_186_311 and k141_186_312) or (k141_186_310 and k141_186_311 and k141_186_312) or (k141_122_245 and k141_122_246 and k141_122_247 and k141_122_248).
- H+ [periplasm] + L-Methionine [cytosol] -> H+ [cytosol] + L-Methionine [periplasm]. L-methionine tranport out via proton antiport (periplasm), encoded by k141_149_203 or k141_195_62.
- Manganese [cytosol] -> Manganese [periplasm]. Manganese transport in via permease (no H+), encoded by k141_149_178.
- H+ [periplasm] + Manganese [periplasm] -> H+ [cytosol] + Manganese [cytosol]. Manganese (Mn+2) transport in via proton symport (periplasm), encoded by k141_160_98 or (k141_55_87 and k141_55_88 and k141_55_89).
- ATP [cytosol] + H2O [cytosol] + Protoheme [periplasm] -> ADP [cytosol] + H+ [cytosol] + Protoheme [cytosol] + Phosphate [cytosol]. Protoheme transport via ABC system  periplasm to cytosol, encoded by k141_43_13 and k141_43_14 and k141_43_18.
- ATP [cytosol] + H2O [cytosol] + Protoheme [cytosol] -> ADP [cytosol] + H+ [cytosol] + Protoheme [periplasm] + Phosphate [cytosol]. Protoheme transport via ABC system (periplasm) (EC 3.6.3.41), encoded by (k141_206_51 and k141_206_52 and k141_206_53) or (k141_206_51 and k141_206_52 and k141_206_53 and k141_206_54 and k141_206_55).
- H+ [periplasm] + L-Phenylalanine [periplasm] -> H+ [cytosol] + L-Phenylalanine [cytosol]. L-phenylalanine reversible transport via proton symport (periplasm), encoded by k141_186_225 or k141_27_24 or k141_43_80 or k141_66_14.
- L-Phenylalanine [cytosol] -> L-Phenylalanine [periplasm]. L-phenylalanine transport out (periplasm), encoded by k141_27_24.
- H+ [periplasm] + L-Serine [periplasm] -> H+ [cytosol] + L-Serine [cytosol]. L-serine reversible transport via proton symport (periplasm), encoded by k141_122_103 or k141_202_202.
- L-Serine [cytosol] -> L-Serine [periplasm]. L-serine export via facilitated transport, encoded by k141_99_14.
- Sodium [periplasm] + L-Serine [periplasm] -> Sodium [cytosol] + L-Serine [cytosol]. L-serine via sodium symport (periplasm), encoded by k141_122_78.
- ATP [cytosol] + H2O [cytosol] + Spermidine [periplasm] -> ADP [cytosol] + H+ [cytosol] + Phosphate [cytosol] + Spermidine [cytosol]. Spermidine transport via ABC system (periplasm) (EC 3.6.3.31), encoded by (k141_28_128 and k141_28_129) or (k141_30_3 and k141_40_42) or (k141_28_128 and k141_28_129 and k141_28_131) or (k141_28_128 and k141_28_129 and k141_28_130 and k141_28_131) or (k141_30_2 and k141_30_3 and k141_72_28 and k141_72_29).
- H+ [periplasm] + Spermidine [cytosol] -> H+ [cytosol] + Spermidine [periplasm]. Spermidine transport out via proton antiport (periplasm), encoded by k141_16_12 and k141_16_13.
- ATP [cytosol] + H2O [cytosol] + L-Threonine [periplasm] -> ADP [cytosol] + H+ [cytosol] + Phosphate [cytosol] + L-Threonine [cytosol]. L-threonine transport via ABC system (periplasm), encoded by (k141_43_100 and k141_43_94 and k141_43_97 and k141_43_98 and k141_43_99) or (k141_43_100 and k141_43_96 and k141_43_97 and k141_43_98 and k141_43_99).
- H+ [periplasm] + L-Threonine [cytosol] -> H+ [cytosol] + L-Threonine [periplasm]. L-threonine efflux transport via proton antiport (periplasm), encoded by k141_40_90 or k141_80_54.
- H+ [periplasm] + L-Threonine [periplasm] -> H+ [cytosol] + L-Threonine [cytosol]. L-threonine reversible transport via proton symport (periplasm), encoded by k141_122_103.
- Sodium [periplasm] + L-Threonine [periplasm] -> Sodium [cytosol] + L-Threonine [cytosol]. L-threonine  via sodium symport (periplasm), encoded by k141_122_78.
- H+ [periplasm] + L-Tryptophan [periplasm] -> H+ [cytosol] + L-Tryptophan [cytosol]. L-tryptophan reversible transport via proton symport (periplasm), encoded by k141_122_146 or k141_125_44 or k141_186_225 or k141_27_24 or k141_43_80.
- L-Tryptophan [cytosol] -> L-Tryptophan [periplasm]. L-tryptophan transport out (periplasm), encoded by k141_27_24.
- H+ [periplasm] + L-Tyrosine [periplasm] -> H+ [cytosol] + L-Tyrosine [cytosol]. L-tyrosine reversible transport via proton symport (periplasm), encoded by k141_149_94 or k141_186_225 or k141_27_24 or k141_43_80 or k141_66_14.
- L-Tyrosine [cytosol] -> L-Tyrosine [periplasm]. L-tyrosine transport out (periplasm), encoded by k141_27_24.
- ATP [cytosol] + H2O [cytosol] + L-Valine [periplasm] -> ADP [cytosol] + H+ [cytosol] + Phosphate [cytosol] + L-Valine [cytosol]. L-valine transport via ABC system (periplasm), encoded by (k141_122_245 and k141_122_246 and k141_122_247 and k141_122_248) or (k141_43_100 and k141_43_94 and k141_43_98 and k141_43_99) or (k141_43_100 and k141_43_94 and k141_43_97 and k141_43_98 and k141_43_99) or (k141_43_100 and k141_43_96 and k141_43_97 and k141_43_98 and k141_43_99).
- H+ [periplasm] + L-Valine [cytosol] -> H+ [cytosol] + L-Valine [periplasm]. L-valine transport out via proton antiport (periplasm), encoded by k141_195_62 or (k141_202_313 and k141_202_314).
- H+ [periplasm] + L-Valine [periplasm] -> H+ [cytosol] + L-Valine [cytosol]. L-valine reversible transport via proton symport (periplasm), encoded by k141_120_112 or (k141_202_313 and k141_202_314).

Subsystem: Transport, Inner Membrane